Purine catabolism in Escherichia coli P0304777 15
Subsystem of AGORA2 Escherichia coli P0304777 15, a genome-scale metabolic model of Escherichia coli P0304777 15, version 2.01. It holds 15 reactions and 17 genes.

1. 5aizc decarboxylase (5AIZCDC), EC 4.1.1.21
   5-amino-1-(5-phospho-D-ribosyl)imidazole-4-carboxylate + H+ → 5-amino-1-(5-phospho-D-ribosyl)imidazole + CO2  (cytosol)
   Genes: (ECP030477715_RS04335 and ECP030477715_RS04330) or ECP030477715_RS04330 or ECP030477715_RS04335

2. Adenosine Deaminase (ADA), EC 3.5.4.4
   Adenosine + H2O + H+ → Inosine + Ammonium  (cytosol)
   Genes: ECP030477715_RS10785

3. Purine-Nucleoside Phosphorylase (Inosine) (PUNP5), EC 2.4.2.1, 2.4.2.15
   Inosine + phosphate ⇌ Hypoxanthine + alpha-D-Ribose 1-phosphate  (cytosol)
   Genes: ECP030477715_RS25880 or ECP030477715_RS14745

4. Purine-Nucleoside Phosphorylase (Deoxyinosine) (PUNP6), EC 2.4.2.1, 2.4.2.4
   Deoxyinosine + phosphate ⇌ 2-Deoxy-D-ribose 1-phosphate + Hypoxanthine  (cytosol)
   Genes: ECP030477715_RS25880 or ECP030477715_RS14745

5. Purine-Nucleoside Phosphorylase (Deoxyadenosine) (PUNP2), EC 2.4.2.1
   2-deoxyadenosine + phosphate ⇌ 2-Deoxy-D-ribose 1-phosphate + Adenine  (cytosol)
   Genes: ECP030477715_RS25880 or ECP030477715_RS14745

6. Purine-Nucleoside Phosphorylase (Deoxyguanosine) (PUNP4), EC 2.4.2.1, 2.4.2.4
   Deoxyguanosine + phosphate ⇌ 2-Deoxy-D-ribose 1-phosphate + Guanine  (cytosol)
   Genes: ECP030477715_RS25880 or ECP030477715_RS14745

7. Guanine Deaminase (GUAD), EC 3.5.4.3
   Guanine + H2O + H+ → Ammonium + Xanthine  (cytosol)
   Genes: ECP030477715_RS17540

8. Xanthine phosphoribosyltransferase, reversible (XPPTr), EC 2.4.2.22, 2.4.2.8
   Diphosphate + Xanthosine 5-phosphate ⇌ 5-Phospho-alpha-D-ribose 1-diphosphate + Xanthine  (cytosol)
   Genes: ECP030477715_RS02400 or ECP030477715_RS03090

9. Xanthine:NAD+ Oxidoreductase (r0502), EC 1.17.1.4
   H2O + NAD+ + Xanthine → H+ + NADH + Urate  (cytosol)
   Genes: ECP030477715_RS03200 or (ECP030477715_RS17455 and ECP030477715_RS17460 and ECP030477715_RS17465)

10. Purine-Nucleoside Phosphorylase (Guanosine) (PUNP3), EC 2.4.2.1, 2.4.2.15
   Guanosine + phosphate ⇌ Guanine + alpha-D-Ribose 1-phosphate  (cytosol)
   Genes: ECP030477715_RS25880 or ECP030477715_RS14745

11. adenosine hydrolase (ADNUC), EC 3.2.2.8
   Adenosine + H2O → Adenine + D-ribose  (cytosol)
   Genes: ECP030477715_RS13575 or ECP030477715_RS01880

12. allantoinase (ALLTN), EC 3.5.2.5
   Allantoin + H2O → allantoate + H+  (cytosol)
   Genes: ECP030477715_RS04280

13. 5-Nucleotidase (IMP) (NTD11), EC 3.1.3.5, 3.1.3.99
   H2O + IMP → Inosine + phosphate  (cytosol)
   Genes: ECP030477715_RS04155

14. ureidoglycolate dehydrogenase (URDGLYCD), EC 1.1.1.154
   NAD+ + (-)-Ureidoglycolate → H+ + NADH + Oxalureate  (cytosol)
   Genes: ECP030477715_RS04305

15. (S)-urdglyc[c]:nad[c]P+ oxidoreductase (URDGLYCR), EC 1.1.1.154
   NADP+ + (-)-Ureidoglycolate ⇌ H+ + NADPH + Oxalureate  (cytosol)
   Genes: ECP030477715_RS04305

Genes: ECP030477715_RS04335, ECP030477715_RS04330, ECP030477715_RS10785, ECP030477715_RS13575, ECP030477715_RS01880, ECP030477715_RS04280, ECP030477715_RS17540, ECP030477715_RS04155, ECP030477715_RS25880, ECP030477715_RS14745, ECP030477715_RS04305, ECP030477715_RS02400, ECP030477715_RS03090, ECP030477715_RS03200, ECP030477715_RS17455, ECP030477715_RS17460, ECP030477715_RS17465